One subsystem of EL (cumbof/muODE), a genome-scale metabolic model of an organism or community that the file does not name: 3 reactions and 1 gene.

reaction | equation | compartment | EC | gene rule | PMID
2-Methyl-3-oxopropanoate:NAD+ oxidoreductase (CoA-propanoylating) | NAD + CoA + 3-Oxo-2-methylpropanoate => CO2 + NADH + Propionyl-CoA | cytosol | 1.2.1.27 | CP001726_1_1834 | -
3-Oxopropanoate:NAD+ oxidoreductase (decarboxylating, CoA-acetylating) | H2O + NAD + CoA + 3-Oxo-2-methylpropanoate => H+ + NADH + H2CO3 + Propionyl-CoA | cytosol | 1.2.1.27 | CP001726_1_1834 | -
(S)-Methylmalonate semialdehyde:NAD+ oxidoreductase (CoA-propanoylating) | NAD + CoA + (2S)-2-methyl-3-oxopropanoate => CO2 + NADH + Propionyl-CoA | cytosol | 1.2.1.27 | CP001726_1_1834 | -

Subsystem: 2,4-dinitrotoluene degradation